Biosynthesis of siderophore group nonribosomal peptides in Gramella forsetii (strain KT0803)
Subsystem of Path2Models BMID000000140425, a genome-scale metabolic model of Gramella forsetii (strain KT0803). It holds 1 reaction and 2 genes.
The model assigns no subsystems; reactions are grouped by the KEGG pathway of their KEGG reaction, so a group may be only a fragment of its pathway. Arrows are two-way because the pipeline did not curate directions.

reaction | equation | compartment | EC | gene rule | PMID
MNXR3070_i: chorismate hydroxymutase | chorismate(2-) ⇌ isochorismate(2-) | intracellular | 5.4.4.2, 5.4.99.6 | GFO_2076 or MetaCyc_GI79_2076_MONOMER | -

Genes: GFO_2076, MetaCyc_GI79_2076_MONOMER